KBase model GCF_000025345.1: Carotenoid biosynthesis
Organism: Geodermatophilus obscurus DSM 43160
3 reactions and 1 gene.
The model file names no subsystems; reactions are grouped by the subsystem or pathway that their identifiers have in BiGG, VMH, KEGG or MetaCyc, so a group may be only a fragment of its pathway.

1. Geranylgeranyl-diphosphate:geranylgeranyl-diphosphate geranylgeranyltransferase, EC 2.5.1.32, 2.5.1.99
   2 Geranylgeranyl diphosphate => PPi + H+ + Prephytoene diphosphate  (cytosol)
   Genes: GOBS_RS16220
   KEGG R02065

2. prephytoene diphosphate:geranylgeranyl-diphosphate geranylgeranyltransferase, EC 2.5.1.32
   Prephytoene diphosphate => PPi + H+ + 15-cis-Phytoene  (cytosol)
   Genes: GOBS_RS16220
   KEGG R04218

3. prephytoene diphosphate:geranylgeranyl-diphosphate geranylgeranyltransferase, EC 2.5.1.32
   Prephytoene diphosphate => PPi + H+ + Phytoene  (cytosol)
   Genes: GOBS_RS16220
   KEGG R07270